DNA replication - Chlamydia trachomatis L2b/8200/07
KEGG pathway ctlq03030
Organism: Chlamydia trachomatis L2b/8200/07 (Prokaryotes > Bacteria > Chlamydiota > Chlamydia)
Genes are placed on KEGG's reference pathway by orthology. The organism may not use every step.
Class: Genetic Information Processing > Replication and repair

Genes:
  L2B8200_00266: DNA polymerase III subunit epsilon [K02342; EC 2.7.7.7]
  L2B8200_00562: DNA polymerase III subunit epsilon [K02342; EC 2.7.7.7]
  L2B8200_00572: DNA polymerase III subunit alpha [K02337; EC 2.7.7.7]
  L2B8200_00188: DNA polymerase III subunit delta' [K02343; EC 2.7.7.7]
  L2B8200_00344: DNA polymerase III subunits gamma and tau [K02343; EC 2.7.7.7]
  L2B8200_00049: hypothetical protein [K02340; EC 2.7.7.7]
  L2B8200_00078: DNA polymerase III subunit beta [K02338; EC 2.7.7.7]
  L2B8200_00522: replicative DNA helicase [K02314; EC 5.6.2.3]
  L2b8200_p3: putative helicase, DnaB family [K02314; EC 5.6.2.3]
  L2B8200_00841: DNA primase [K02316; EC 2.7.7.101]
  L2B8200_00046: single-stranded DNA-binding protein [K03111]
  L2B8200_00031: ribonuclease HII [K03470; EC 3.1.26.4]
  L2B8200_00009: ribonuclease HIII [K03471; EC 3.1.26.4]
  L2B8200_00150: NAD-dependent DNA ligase LigA [K01972; EC 6.5.1.2]
